L_salivarius (behzadk/ParaGEM): Methylglyoxal Metabolism
Organism: an organism or community that the file does not name
5 reactions and 5 genes.
The model file names no subsystems; reactions are grouped by the subsystem or pathway that their identifiers have in BiGG, VMH, KEGG or MetaCyc, so a group may be only a fragment of its pathway.

reaction | equation | compartment | EC | gene rule | PMID
Methylglyoxal synthase | Dihydroxyacetone phosphate => Methylglyoxal + Phosphate | cytosol | 4.2.3.3 | KRM68535_1 (can also be spontaneous) | -
Aldose reductase (methylglyoxal) | H+ + Methylglyoxal + NADPH => Acetol + NADP+ | cytosol | 1.1.1.- | KRM69001_1 | -
D-Lactaldehyde:NAD+ 1-oxidoreductase | H+ + Methylglyoxal + NADH => D-Lactaldehyde + NAD+ | cytosol | 1.1.1.79 | KRM69799_1 | -
Lactoylglutathione lyase | Reduced glutathione + Methylglyoxal => (R)-S-Lactoylglutathione | cytosol | 4.4.1.5 | KRM69614_1 | -
Hydroxyacylglutathione hydrolase | H2O + (R)-S-Lactoylglutathione => Reduced glutathione + H+ + D-Lactate | cytosol | 3.1.2.6 | KRM68997_1 | -